A KEGG organism pathway
Organism: Mycoplasma mycoides subsp. mycoides SC Gladysdale (Prokaryotes > Bacteria > Mycoplasmatota > Mycoplasma)
Projected from a reference pathway through KEGG orthologs, so not all of it need apply to this organism.

## Reactions
* Nicotinate D-ribonucleotide <=> Deamino-NAD+. ATP + Nicotinate D-ribonucleotide <=> Diphosphate + Deamino-NAD+ (R03005, EC 2.7.7.18). Catalysed by nicotinate-nucleotide adenylyltransferase: nadD (MMS_A0493).
* Deamino-NAD+ => NAD+. ATP + Deamino-NAD+ + Ammonia <=> AMP + Diphosphate + NAD+ (R00189, EC 6.3.1.5). Catalysed by NAD+ synthase: nadE (MMS_A0491).
* Nicotinate D-ribonucleotide <=> Nicotinate. Nicotinate D-ribonucleotide + Diphosphate + ADP + Orthophosphate <=> Nicotinate + 5-Phospho-alpha-D-ribose 1-diphosphate + ATP + H2O + H+ (R01724, EC 6.3.4.21). Catalysed by nicotinate phosphoribosyltransferase: MMS_A0751.
* Nicotinate D-ribonucleoside <=> Nicotinate. Nicotinate D-ribonucleoside + Orthophosphate <=> Nicotinate + alpha-D-Ribose 1-phosphate + H+ (R02295, EC 2.4.2.1). Catalysed by purine-nucleoside phosphorylase: MMS_A0917.
* Nicotinamide => Nicotinate. Nicotinamide + H2O <=> Nicotinate + Ammonia (R01268, EC 3.5.1.19). Catalysed by nicotinamidase/pyrazinamidase: MMS_A1116.
* Nicotinamide D-ribonucleotide <=> NAD+. ATP + Nicotinamide D-ribonucleotide <=> Diphosphate + NAD+ (R00137, EC 2.7.7.18). Catalysed by nicotinate-nucleotide adenylyltransferase: nadD.
* NAD+ => NADP+. ATP + NAD+ <=> ADP + NADP+ (R00104, EC 2.7.1.23). Catalysed by NAD+ kinase: MMS_A0332.
* Nicotinamide D-ribonucleotide => Nicotinate D-ribonucleotide. Nicotinamide D-ribonucleotide + H2O <=> Nicotinate D-ribonucleotide + Ammonia (R02322, EC 3.5.1.42). Catalysed by nicotinamide-nucleotide amidase: MMS_A0467.
* Nicotinamide-beta-riboside <=> Nicotinamide. Nicotinamide-beta-riboside + Orthophosphate <=> Nicotinamide + alpha-D-Ribose 1-phosphate (R02294, EC 2.4.2.1). Catalysed by purine-nucleoside phosphorylase: MMS_A0917.

The pathway described above: Nicotinate and nicotinamide metabolism - Mycoplasma mycoides subsp. mycoides SC Gladysdale
KEGG pathway mmym00760
Class: Metabolism > Metabolism of cofactors and vitamins
